AGORA2 Clostridiaceae nov ERR2221328: Ubiquinone and other terpenoid-quinone biosynthesis
Organism: Clostridiaceae nov ERR2221328
13 reactions.

- chorismate => 4-hydroxybenzoate + Pyruvate in the cytosol. Chorismate pyruvate lyase (EC 4.1.3.40), no gene assigned.
- 4-hydroxybenzoate + all-trans-Octaprenyl diphosphate => 3-Octaprenyl-4-hydroxybenzoate + Diphosphate in the cytosol. Hydroxybenzoate octaprenyltransferase (EC 2.5.1.39), no gene assigned.
- 3-Octaprenyl-4-hydroxybenzoate + H+ => 2-Octaprenylphenol + CO2 in the cytosol. Octaprenyl-hydroxybenzoate decarboxylase (EC 4.1.1.-), no gene assigned.
- 2-Octaprenylphenol + 2 ATP + 3 H2O + NAD+ => 2-Octaprenyl-6-hydroxyphenol + 2 ADP + 3 H+ + NADH + 2 phosphate in the cytosol. 2-Octaprenylphenol hydroxylase (anaerobic), no gene assigned.
- 2-Octaprenyl-6-hydroxyphenol + S-Adenosyl-L-methionine => 2-Octaprenyl-6-methoxyphenol + S-Adenosyl-L-homocysteine + H+ in the cytosol. 2-octaprenyl-6-hydroxyphenol methylase (EC 2.1.1.222, 2.1.1.64), no gene assigned.
- 2-Octaprenyl-6-methoxyphenol + 2 ATP + 3 H2O + NAD+ => 2-Octaprenyl-6-methoxy-1,4-benzoquinol + 2 ADP + 3 H+ + NADH + 2 phosphate in the cytosol. 2-octaprenyl-6-methoxyphenol hydroxylase (anaerobic) (EC 1.14.13.-), no gene assigned.
- 2-Octaprenyl-6-methoxy-1,4-benzoquinol + S-Adenosyl-L-methionine => 2-Octaprenyl-3-methyl-6-methoxy- 1,4-benzoquinol + S-Adenosyl-L-homocysteine + H+ in the cytosol. 2-Octaprenyl-6-methoxy-benzoquinol methylase (EC 2.1.1.201), no gene assigned.
- 2-Octaprenyl-3-methyl-6-methoxy- 1,4-benzoquinol + 2 ATP + 3 H2O + NAD+ => 2-Octaprenyl-3-methyl-5-hydroxy-6-methoxy-1,4-benzoquinol + 2 ADP + 3 H+ + NADH + 2 phosphate in the cytosol. 2-Octaprenyl-3-methyl-6-methoxy-1,4-benzoquinol hydroxylase (anaerobic) (EC 1.14.13.-), no gene assigned.
- 2-Octaprenyl-3-methyl-5-hydroxy-6-methoxy-1,4-benzoquinol + S-Adenosyl-L-methionine => S-Adenosyl-L-homocysteine + H+ + Ubiquinol-8 in the cytosol. 3-Dimethylubiquinonol 3-methyltransferase (EC 2.1.1.64), no gene assigned.
- S-Adenosyl-L-homocysteine + H+ + Menaquinone 7 => 2-Demethylmenaquinone 7 + S-Adenosyl-L-methionine in the cytosol. S-adenosylmethione:2-demthylmenaquinone methyltransferase (menaquinone 7), reversed (EC 2.1.1.163), no gene assigned.
- 2-Demethylmenaquinone 7 + CO2 + NADH + Diphosphate => 1,4-Dihydroxy-2-naphthoate + all-trans-Heptaprenyl diphosphate + NAD+ in the cytosol. 1,4-dihydroxy-2-naphthoate polyprenyltransferase (EC 2.5.1.74), no gene assigned.
- 1,4-Dihydroxy-2-naphthoate + H+ + all-trans-Octaprenyl diphosphate => 2-Demethylmenaquinol 8 + CO2 + Diphosphate in the cytosol. 1,4-dihydroxy-2-naphthoate octaprenyltransferase (EC 2.5.1.74), no gene assigned.
- 2-Demethylmenaquinol 8 + S-Adenosyl-L-methionine => S-Adenosyl-L-homocysteine + H+ + Menaquinol 8 in the cytosol. S-adenosylmethione:2-demthylmenaquinole methyltransferase (menaquinone 8) (EC 2.1.1.163), no gene assigned.